A KEGG organism pathway
Organism: Mycobacterium canettii CIPT 140070010 (Prokaryotes > Bacteria > Actinomycetota > Mycobacterium)
Genes are placed on KEGG's reference pathway by orthology. The organism may not use every step.

## Reaction sequence 1
1. alpha-D-Glucose => alpha-D-Glucose 6-phosphate. ATP + alpha-D-Glucose <=> ADP + alpha-D-Glucose 6-phosphate (R01786, EC 2.7.1.2). Catalysed by glucokinase: BN42_20394. Alternatively: Polyphosphate + alpha-D-Glucose <=> Polyphosphate + alpha-D-Glucose 6-phosphate (R02189, EC 2.7.1.63). Catalysed by polyphosphate glucokinase: ppgK (BN42_40677).
2. alpha-D-Glucose 6-phosphate <=> D-Fructose 6-phosphate (R13199, EC 5.3.1.9). Catalysed by glucose-6-phosphate isomerase: pgi (BN42_20759).
3. D-Fructose 6-phosphate => D-Fructose 1,6-bisphosphate. ATP + D-Fructose 6-phosphate <=> ADP + D-Fructose 1,6-bisphosphate (R00756, EC 2.7.1.11). Catalysed by 6-phosphofructokinase 2: pfkB (BN42_30333); ATP-dependent phosphofructokinase / diphosphate-dependent phosphofructokinase: pfkA (BN42_41018).
4. D-Fructose 1,6-bisphosphate <=> Glycerone phosphate + D-Glyceraldehyde 3-phosphate (R01068, EC 4.1.2.13). Catalysed by fructose-bisphosphate aldolase, class II: fba (BN42_20090).
5. Glycerone phosphate <=> D-Glyceraldehyde 3-phosphate. D-Glyceraldehyde 3-phosphate <=> Glycerone phosphate (R01015, EC 5.3.1.1). Catalysed by triosephosphate isomerase (TIM): tpi (BN42_21352).
6. D-Glyceraldehyde 3-phosphate <=> 3-Phospho-D-glyceroyl phosphate. D-Glyceraldehyde 3-phosphate + Orthophosphate + NAD+ <=> 3-Phospho-D-glyceroyl phosphate + NADH + H+ (R01061, EC 1.2.1.12). Catalysed by glyceraldehyde 3-phosphate dehydrogenase (phosphorylating): gap (BN42_21350).
7. 3-Phospho-D-glyceroyl phosphate <=> 3-Phospho-D-glycerate. ATP + 3-Phospho-D-glycerate <=> ADP + 3-Phospho-D-glyceroyl phosphate (R01512, EC 2.7.2.3). Catalysed by phosphoglycerate kinase: pgk (BN42_21351).
8. 3-Phospho-D-glycerate <=> 2-Phospho-D-glycerate. 2-Phospho-D-glycerate <=> 3-Phospho-D-glycerate (R01518, EC 5.4.2.11). Catalysed by 2,3-bisphosphoglycerate-dependent phosphoglycerate mutase: gpm (BN42_20216).
9. 2-Phospho-D-glycerate <=> Phosphoenolpyruvate. 2-Phospho-D-glycerate <=> Phosphoenolpyruvate + H2O (R00658, EC 4.2.1.11). Catalysed by enolase 1/2/3: eno (BN42_20848).
10. Phosphoenolpyruvate => Pyruvate. ATP + Pyruvate <=> ADP + Phosphoenolpyruvate (R00200, EC 2.7.1.40). Catalysed by pyruvate kinase: pykA (BN42_21540).

## Reaction sequence 2
1. Oxaloacetate => Phosphoenolpyruvate. GTP + Oxaloacetate <=> GDP + Phosphoenolpyruvate + CO2 (R00431, EC 4.1.1.32). Catalysed by phosphoenolpyruvate carboxykinase (GTP): BN42_10255. Alternatively: ITP + Oxaloacetate <=> IDP + Phosphoenolpyruvate + CO2 (R00726, EC 4.1.1.32). Catalysed by phosphoenolpyruvate carboxykinase (GTP): BN42_10255.
2. Phosphoenolpyruvate <=> 2-Phospho-D-glycerate. Reaction R00658 (eno), as in step 9 of reaction sequence 1.
3. 2-Phospho-D-glycerate <=> 3-Phospho-D-glycerate. Reaction R01518 (gpm), as in step 8 of reaction sequence 1.
4. 3-Phospho-D-glycerate <=> 3-Phospho-D-glyceroyl phosphate. Reaction R01512 (pgk), as in step 7 of reaction sequence 1.
5. 3-Phospho-D-glyceroyl phosphate <=> D-Glyceraldehyde 3-phosphate. Reaction R01061 (gap), as in step 6 of reaction sequence 1.
6. D-Glyceraldehyde 3-phosphate <=> Glycerone phosphate. Reaction R01015 (tpi), as in step 5 of reaction sequence 1.
7. Glycerone phosphate + D-Glyceraldehyde 3-phosphate <=> D-Fructose 1,6-bisphosphate. Reaction R01068 (fba), as in step 4 of reaction sequence 1.
8. D-Fructose 1,6-bisphosphate => D-Fructose 6-phosphate. D-Fructose 1,6-bisphosphate + H2O <=> D-Fructose 6-phosphate + Orthophosphate (R00762, EC 3.1.3.11). Catalysed by fructose-1,6-bisphosphatase II: BN42_20946.

## Reaction sequence 3
1. Pyruvate + Thiamin diphosphate => 2-(alpha-Hydroxyethyl)thiamine diphosphate. Pyruvate + Thiamin diphosphate <=> 2-(alpha-Hydroxyethyl)thiamine diphosphate + CO2 (R00014, EC 1.2.4.1). Catalysed by pyruvate dehydrogenase E1 component: aceE (BN42_40165).
2. 2-(alpha-Hydroxyethyl)thiamine diphosphate + Enzyme N6-(lipoyl)lysine <=> [Dihydrolipoyllysine-residue acetyltransferase] S-acetyldihydrolipoyllysine + Thiamin diphosphate (R03270, EC 1.2.4.1). Catalysed by pyruvate dehydrogenase E1 component: aceE.
3. [Dihydrolipoyllysine-residue acetyltransferase] S-acetyldihydrolipoyllysine <=> Acetyl-CoA + Enzyme N6-(dihydrolipoyl)lysine. Acetyl-CoA + Enzyme N6-(dihydrolipoyl)lysine <=> CoA + [Dihydrolipoyllysine-residue acetyltransferase] S-acetyldihydrolipoyllysine (R02569, EC 2.3.1.12). Catalysed by pyruvate dehydrogenase E2 component (dihydrolipoyllysine-residue acetyltransferase): dlaT (BN42_40133).
  Alternative to steps 1-3: Pyruvate => Acetyl-CoA. Pyruvate + CoA + NAD+ <=> Acetyl-CoA + CO2 + NADH + H+ (R00209, EC 1.2.1.104). Catalysed by pyruvate dehydrogenase E1 component: aceE; dihydrolipoyl dehydrogenase: lpd (BN42_20186); pyruvate dehydrogenase E2 component (dihydrolipoyllysine-residue acetyltransferase): dlaT. Alternatively: 2 Reduced ferredoxin + Acetyl-CoA + CO2 + 2 H+ <=> 2 Oxidized ferredoxin + Pyruvate + CoA (R01196, EC 1.2.7.11). Catalysed by 2-oxoglutarate/2-oxoacid ferredoxin oxidoreductase subunit alpha: BN42_40402; 2-oxoglutarate/2-oxoacid ferredoxin oxidoreductase subunit beta: BN42_40401.
4. Enzyme N6-(dihydrolipoyl)lysine <=> Enzyme N6-(lipoyl)lysine. Enzyme N6-(dihydrolipoyl)lysine + NAD+ <=> Enzyme N6-(lipoyl)lysine + NADH + H+ (R07618, EC 1.8.1.4). Catalysed by dihydrolipoyl dehydrogenase: lpd.

## Further reactions
  beta-D-Glucose => beta-D-Glucose 6-phosphate. ATP + beta-D-Glucose <=> ADP + beta-D-Glucose 6-phosphate (R01600, EC 2.7.1.2). Catalysed by glucokinase: BN42_20394.
  beta-D-Glucose => beta-D-Glucose 6-phosphate. Polyphosphate + beta-D-Glucose <=> Polyphosphate + beta-D-Glucose 6-phosphate (R02187, EC 2.7.1.63). Catalysed by polyphosphate glucokinase: ppgK.
  alpha-D-Glucose 6-phosphate <=> beta-D-Glucose 6-phosphate (R02739, EC 5.3.1.9). Catalysed by glucose-6-phosphate isomerase: pgi.
  alpha-D-Glucose 6-phosphate <=> beta-D-Fructose 6-phosphate (R02740, EC 5.3.1.9). Catalysed by glucose-6-phosphate isomerase: pgi.
  D-Fructose 6-phosphate <=> D-Fructose 1,6-bisphosphate. Diphosphate + D-Fructose 6-phosphate <=> Orthophosphate + D-Fructose 1,6-bisphosphate (R00764, EC 2.7.1.90). Catalysed by ATP-dependent phosphofructokinase / diphosphate-dependent phosphofructokinase: pfkA.
  Pyruvate <=> Phosphoenolpyruvate. ATP + Pyruvate + Orthophosphate <=> AMP + Phosphoenolpyruvate + Diphosphate (R00206, EC 2.7.9.1). Catalysed by pyruvate, orthophosphate dikinase: ppdK (BN42_20980).
  Acetate => Acetyl-CoA. ATP + Acetate + CoA <=> AMP + Diphosphate + Acetyl-CoA (R00235, EC 6.2.1.1). Catalysed by acetyl-CoA synthetase: acs (BN42_90179).
  Acetaldehyde <=> Acetate. Acetaldehyde + NAD+ + H2O <=> Acetate + NADH + H+ (R00710, EC 1.2.1.3). Catalysed by aldehyde dehydrogenase (NAD+): BN42_10267, BN42_10186, aldA (BN42_20527).
  Acetaldehyde <=> Acetate. Acetaldehyde + NADP+ + H2O <=> Acetate + NADPH + H+ (R00711, EC 1.2.1.-). Catalysed by aldehyde dehydrogenase: BN42_20182.
  Ethanol <=> Acetaldehyde. Ethanol + NADP+ <=> Acetaldehyde + NADPH + H+ (R00746, EC 1.1.1.2). Catalysed by alcohol dehydrogenase (NADP+): adhC (BN42_41052).
  Ethanol <=> Acetaldehyde. Ethanol + NAD+ <=> Acetaldehyde + NADH + H+ (R00754, EC 1.1.1.1). Catalysed by alcohol dehydrogenase: adh (BN42_21461); S-(hydroxymethyl)glutathione dehydrogenase / alcohol dehydrogenase: adhB (BN42_20519); alcohol dehydrogenase, propanol-preferring: adhA (BN42_30125).
  D-Glucose 1-phosphate <=> alpha-D-Glucose 6-phosphate (R00959, EC 5.4.2.2). Catalysed by phosphoglucomutase: pgm (BN42_41082).

Name of this pathway: Glycolysis / Gluconeogenesis - Mycobacterium canettii CIPT 140070010
KEGG pathway mcx00010
Class: Metabolism > Carbohydrate metabolism

Glycolysis is the process of converting glucose into pyruvate and generating small amounts of ATP (energy) and NADH (reducing power). It is a central pathway that produces important precursor metabolites: six-carbon compounds of glucose-6P and fructose-6P and three-carbon compounds of glycerone-P, glyceraldehyde-3P, glycerate-3P, phosphoenolpyruvate, and pyruvate. Acetyl-CoA, another important precursor metabolite, is produced by oxidative decarboxylation of pyruvate. When the enzyme genes of this pathway are examined in completely sequenced genomes, the reaction steps of three-carbon compounds from glycerone-P to pyruvate form a conserved core module, which is found in almost all organisms and which sometimes contains operon structures in bacterial genomes. Gluconeogenesis is a synthesis pathway of glucose from noncarbohydrate precursors. It is essentially a reversal of glycolysis with minor variations of alternative paths.

## Modules complete in this genome
  Glycolysis, core module involving three-carbon compounds (M00002)
  Gluconeogenesis, oxaloacetate => fructose-6P (M00003)
  Glycolysis (Embden-Meyerhof pathway), glucose => pyruvate (M00001)
  Pyruvate oxidation, pyruvate => acetyl-CoA (M00307)
